Puniya2021 - Naive CD4+ T cell metabolic model (tkn-tub/bioelectrodynamics): Fatty acid synthesis (part 2 of 2)
Organism: Homo sapiens
202 reactions and 52 genes.

reaction | equation | compartment | EC | gene rule | PMID
HMR_2350: Very-Long-Chain Enoyl Coenzyme A Reductase | Trans,Cis-2,9-Eicosadienoyl Coenzyme A + H+ + NADPH → 9Z-Eicosenoyl Coenzyme A + NADP+ | cytoplasm | 1.3.1.93 | TECR or TECRL | 10970790
HMR_2361: Very-Long-Chain 3-Oxoacyl Coenzyme A Synthase | H+ + (6Z,9Z)-Octadecadienoyl Coenzyme A + Malonyl Coenzyme A → 3-Oxo-Eicosadienoyl Coenzyme A + CO2 + CoA | cytoplasm | 2.3.1.199 | ELOVL5 or ELOVL1 or ELOVL4 or ELOVL3 or ELOVL7 or ELOVL6 or ELOVL2 | 10970790
HMR_2362: Very-Long-Chain 3-Oxoacyl Coenzyme A Reductase | 3-Oxo-Eicosadienoyl Coenzyme A + H+ + NADPH → 3(S)-Hydroxy-3-Oxo-Eicosadienoyl Coenzyme A + NADP+ | cytoplasm | 1.1.1.330 | HSD17B12 | 10970790
HMR_2363: Very-Long-Chain (3R)-3-Hydroxyacyl Coenzyme A Dehydratase | 3(S)-Hydroxy-3-Oxo-Eicosadienoyl Coenzyme A → Trans,Cis-2,8,11-Eicosatrienoyl Coenzyme A + H2O | cytoplasm | 4.2.1.134 | HACD3 or HIGD2A or HACD1 or HACD4 or HACD2 | 10970790
HMR_2364: Very-Long-Chain Enoyl Coenzyme A Reductase | Trans,Cis-2,8,11-Eicosatrienoyl Coenzyme A + H+ + NADPH → 8Z,11Z-Eicosadienoyl Coenzyme A + NADP+ | cytoplasm | 1.3.1.93 | TECR or TECRL | 10970790
HMR_2374: HMR 2374 | 3-Oxo-Dihomo-Gama-Linolenoyl Coenzyme A + H+ + NADPH → 3(S)-Hydroxy-Dihomo-Gama-Linolenoyl Coenzyme A + NADP+ | cytoplasm | 2.3.1.85 | - | -
HMR_2376: HMR 2376 | 3(S)-Hydroxy-Dihomo-Gama-Linolenoyl Coenzyme A → Trans-2-Cis,Cis,Cis-8,11,14-Eicosatetraenoyl Coenzyme A + H2O | cytoplasm | 2.3.1.85 | - | -
HMR_2391: HMR 2391 | 2E,7Z,10Z,13Z,16Z-Docosapentaenoyl Coenzyme A + H+ + NADPH → Adrenoyl Coenzyme A + NADP+ | cytoplasm | 2.3.1.85 | - | -
HMR_2403: HMR 2403 | H+ + NADPH + Oxygen + (9Z,12Z,15Z,18Z)-Tetracosatetraenoyl Coenzyme A → 2 H2O + NADP+ + Tetracosa-6,9,12,15,18-All-Cis-Pentaenoyl Coenzyme A | cytoplasm | 2.3.1.85 | - | -
HMR_2530: Very-Long-Chain 3-Oxoacyl Coenzyme A Synthase | H+ + Alpha-Linolenoyl Coenzyme A + Malonyl Coenzyme A → 3-Oxoeicosa-Cis,Cis,Cis-11,14,17-Trienoyl Coenzyme A + CO2 + CoA | cytoplasm | 2.3.1.199 | ELOVL5 or ELOVL1 or ELOVL4 or ELOVL3 or ELOVL7 or ELOVL6 or ELOVL2 | 10970790
HMR_2533: Very-Long-Chain 3-Oxoacyl Coenzyme A Reductase | 3-Oxoeicosa-Cis,Cis,Cis-11,14,17-Trienoyl Coenzyme A + H+ + NADPH → (3S)-Hydroxy-Eicosa-Cis,Cis,Cis-11,14,17-Trienoyl Coenzyme A + NADP+ | cytoplasm | 1.1.1.330 | HSD17B12 | 10970790
HMR_2535: Very-Long-Chain (3R)-3-Hydroxyacyl Coenzyme A Dehydratase | (3S)-Hydroxy-Eicosa-Cis,Cis,Cis-11,14,17-Trienoyl Coenzyme A → Trans,Cis,Cis,Cis-2,11,14,17-Eicosatetraenoyl Coenzyme A + H2O | cytoplasm | 4.2.1.134 | HACD3 or HIGD2A or HACD1 or HACD4 or HACD2 | 10970790
HMR_2537: Very-Long-Chain Enoyl Coenzyme A Reductase | Trans,Cis,Cis,Cis-2,11,14,17-Eicosatetraenoyl Coenzyme A + H+ + NADPH → 11Z,14Z,17Z-Eicosatrienoyl Coenzyme A + NADP+ | cytoplasm | 1.3.1.93 | TECR or TECRL | 10970790
HMR_2560: HMR 2560 | 15R-Hydroxy-5Z,8Z,11Z,13E,17Z-Eicosapentaenoic Acid + H2O ⇌ 15(S)-Hydroperoxy-Epe + 2 H+ | cytoplasm | 1.14.19.1 | - | -
HMR_2558: HMR 2558 | 15(S)-Hydroperoxy-Epe + 2 H+ → 15S-Hydroperoxyeicosatetraenoate | cytoplasm | 1.3.1.93 | - | -
HMR_2581: Prostaglandin-Endoperoxide Synthase | H+ + NADPH + 2 Oxygen + Timnodonic Acid C20:5, N-3 → Prostaglandin H3 + H2O + NADP+ | cytoplasm | 1.14.99.1 | PTGS2 or PTGS1 or TBCB | -
HMR_2942: Long-Chain-Fatty-Acid Coenzyme A Ligase | ATP + CoA + Dodecanoic Acid → AMP + Lauroyl Coenzyme A + Diphosphate | endoplasmic_reticulum | 6.2.1.3 | ACSL4 or ACSBG1 or ACSL3 or ACSBG2 or SLC27A2 or ACSL1 or ACSL6 or ACSL5 | -
HMR_2943: Long-Chain-Fatty-Acid Coenzyme A Ligase | Tridecanoic Acid + ATP + CoA → Tridecanoyl Coenzyme A + AMP + Diphosphate | endoplasmic_reticulum | 6.2.1.3 | ACSL4 or ACSBG1 or ACSL3 or ACSBG2 or SLC27A2 or ACSL1 or ACSL6 or ACSL5 | -
HMR_2944: Long-Chain-Fatty-Acid Coenzyme A Ligase | ATP + CoA + Tetradecanoic Acid → AMP + Diphosphate + Myristoyl Coenzyme A | endoplasmic_reticulum | 6.2.1.3 | ACSL4 or ACSBG1 or ACSL3 or ACSBG2 or SLC27A2 or ACSL1 or ACSL6 or ACSL5 | -
HMR_2945: Long-Chain-Fatty-Acid Coenzyme A Ligase | 5Z-Tetradecenoic Acid + ATP + CoA → 5Z-Tetradecenoyl Coenzyme A + AMP + Diphosphate | endoplasmic_reticulum | 6.2.1.3 | ACSL4 or ACSBG1 or ACSL3 or ACSBG2 or SLC27A2 or ACSL1 or ACSL6 or ACSL5 | -
HMR_2946: Long-Chain-Fatty-Acid Coenzyme A Ligase | ATP + CoA + 9E-Tetradecenoic Acid (N-C14:1) → 9E-Tetradecenoyl Coenzyme A + AMP + Diphosphate | endoplasmic_reticulum | 6.2.1.3 | ACSL4 or ACSBG1 or ACSL3 or ACSBG2 or SLC27A2 or ACSL1 or ACSL6 or ACSL5 | -
HMR_2947: Long-Chain-Fatty-Acid Coenzyme A Ligase | 7Z-Tetradecenoic Acid + ATP + CoA → Cis-Myrist-7-Enoyl Coenzyme A + AMP + Diphosphate | endoplasmic_reticulum | 6.2.1.3 | ACSL4 or ACSBG1 or ACSL3 or ACSBG2 or SLC27A2 or ACSL1 or ACSL6 or ACSL5 | -
HMR_2948: Long-Chain-Fatty-Acid Coenzyme A Ligase | ATP + CoA + Pentadecanoic Acid → AMP + Diphosphate + Pentadecanoyl Coenzyme A | endoplasmic_reticulum | 6.2.1.3 | ACSL4 or ACSBG1 or ACSL3 or ACSBG2 or SLC27A2 or ACSL1 or ACSL6 or ACSL5 | -
HMR_2951: Long-Chain-Fatty-Acid Coenzyme A Ligase | 7Z-Hexadecenoic Acid + ATP + CoA → 7Z-Hexadecenoyl Coenzyme A + AMP + Diphosphate | endoplasmic_reticulum | 6.2.1.3 | ACSL4 or ACSBG1 or ACSL3 or ACSBG2 or SLC27A2 or ACSL1 or ACSL6 or ACSL5 | -
HMR_2954: Long-Chain-Fatty-Acid Coenzyme A Ligase | ATP + CoA + Margaric Acid → AMP + Heptadecanoyl Coenzyme A + Diphosphate | endoplasmic_reticulum | 6.2.1.3 | ACSL4 or ACSBG1 or ACSL3 or ACSBG2 or SLC27A2 or ACSL1 or ACSL6 or ACSL5 | -
HMR_2955: Long-Chain-Fatty-Acid Coenzyme A Ligase | 10Z-Heptadecenoic Acid + ATP + CoA → 10Z-Heptadecenoyl Coenzyme A + AMP + Diphosphate | endoplasmic_reticulum | 6.2.1.3 | ACSL4 or ACSBG1 or ACSL3 or ACSBG2 or SLC27A2 or ACSL1 or ACSL6 or ACSL5 | -
HMR_2956: Long-Chain-Fatty-Acid Coenzyme A Ligase | 9Z-Heptadecenoic Acid + ATP + CoA → 9Z-Heptadecenoyl Coenzyme A + AMP + Diphosphate | endoplasmic_reticulum | 6.2.1.3 | ACSL4 or ACSBG1 or ACSL3 or ACSBG2 or SLC27A2 or ACSL1 or ACSL6 or ACSL5 | -
HMR_2957: Long-Chain-Fatty-Acid Coenzyme A Ligase | ATP + CoA + Octadecanoate (N-C18:0) → AMP + Diphosphate + Stearoyl Coenzyme A (N-C18:0 Coenzyme A) | endoplasmic_reticulum | 6.2.1.3 | ACSL4 or ACSBG1 or ACOT2 or ACSL3 or ACSBG2 or SLC27A2 or ACSL1 or ACSL6 or ACOT4 or ACSL5 | 8584017
HMR_2961: Long-Chain-Fatty-Acid Coenzyme A Ligase | ATP + CoA + (9E)-Octadecenoic Acid → 9E-Octadecenoic Acid + AMP + Diphosphate | endoplasmic_reticulum | 6.2.1.3 | ACSL4 or ACSBG1 or ACSL3 or ACSBG2 or SLC27A2 or ACSL1 or ACSL6 or ACSL5 | -
HMR_2962: Long-Chain-Fatty-Acid Coenzyme A Ligase | 13Z-Octadecenoic Acid + ATP + CoA → 13Z-Octadecenoyl Coenzyme A + AMP + Diphosphate | endoplasmic_reticulum | 6.2.1.3 | ACSL4 or ACSBG1 or ACSL3 or ACSBG2 or SLC27A2 or ACSL1 or ACSL6 or ACSL5 | -
HMR_2963: Long-Chain-Fatty-Acid Coenzyme A Ligase | ATP + CoA + Vaccenic Acid → AMP + Diphosphate + 11Z-Octadecenoyl Coenzyme A | endoplasmic_reticulum | 6.2.1.3 | ACSL4 or ACSBG1 or ACSL3 or ACSBG2 or SLC27A2 or ACSL1 or ACSL6 or ACSL5 | -
HMR_2964: Long-Chain-Fatty-Acid Coenzyme A Ligase | ATP + CoA + Linoelaidic Acid (All Trans C18:2) → AMP + (6Z,9Z)-Octadecadienoyl Coenzyme A + Diphosphate | endoplasmic_reticulum | 6.2.1.3 | ACSL4 or ACSBG1 or ACSL3 or ACSBG2 or SLC27A2 or ACSL1 or ACSL6 or ACSL5 | -
HMR_2965: Long-Chain-Fatty-Acid Coenzyme A Ligase | Nonadecanoic Acid + ATP + CoA → Nonadecanoyl Coenzyme A + AMP + Diphosphate | endoplasmic_reticulum | 6.2.1.3 | ACSL4 or ACSBG1 or ACSL3 or ACSBG2 or SLC27A2 or ACSL1 or ACSL6 or ACSL5 | -
HMR_2966: Long-Chain-Fatty-Acid Coenzyme A Ligase | Arachidic Acid + ATP + CoA → AMP + Arachidoyl Coenzyme A + Diphosphate | endoplasmic_reticulum | 6.2.1.3 | ACSL4 or ACSBG1 or ACSL3 or ACSBG2 or SLC27A2 or ACSL1 or ACSL6 or ACSL5 | -
HMR_2967: Long-Chain-Fatty-Acid Coenzyme A Ligase | 11-Cis-Eicosenoate + ATP + CoA → 11Z-Eicosenoyl Coenzyme A + AMP + Diphosphate | endoplasmic_reticulum | 6.2.1.3 | ACSL4 or ACSBG1 or ACSL3 or ACSBG2 or SLC27A2 or ACSL1 or ACSL6 or ACSL5 | -
HMR_2968: Long-Chain-Fatty-Acid Coenzyme A Ligase | 13Z-Eicosenoic Acid + ATP + CoA → 13Z-Eicosenoyl Coenzyme A + AMP + Diphosphate | endoplasmic_reticulum | 6.2.1.3 | ACSL4 or ACSBG1 or ACSL3 or ACSBG2 or SLC27A2 or ACSL1 or ACSL6 or ACSL5 | -
HMR_2969: Long-Chain-Fatty-Acid Coenzyme A Ligase | 9Z-Eicosenoic Acid + ATP + CoA → 9Z-Eicosenoyl Coenzyme A + AMP + Diphosphate | endoplasmic_reticulum | 6.2.1.3 | ACSL4 or ACSBG1 or ACSL3 or ACSBG2 or SLC27A2 or ACSL1 or ACSL6 or ACSL5 | -
HMR_2970: Long-Chain-Fatty-Acid Coenzyme A Ligase | 8Z,11Z-Eicosadienoic Acid + ATP + CoA → 8Z,11Z-Eicosadienoyl Coenzyme A + AMP + Diphosphate | endoplasmic_reticulum | 6.2.1.3 | ACSL4 or ACSBG1 or ACSL3 or ACSBG2 or SLC27A2 or ACSL1 or ACSL6 or ACSL5 | -
HMR_2971: Long-Chain-Fatty-Acid Coenzyme A Ligase | 5Z,8Z,11Z-Eicosatrienoic Acid + ATP + CoA → 5Z,8Z,11Z-Eicosatrienoyl Coenzyme A + AMP + H+ + Diphosphate | endoplasmic_reticulum | 6.2.1.3 | ACSL4 or ACSBG1 or ACSL3 or ACSBG2 or SLC27A2 or ACSL1 or ACSL6 or ACSL5 | -
HMR_2972: Long-Chain-Fatty-Acid Coenzyme A Ligase | Heneicosanoic Acid + ATP + CoA → Heneicosanoyl Coenzyme A + AMP + Diphosphate | endoplasmic_reticulum | 6.2.1.3 | ACSL4 or ACSBG1 or ACSL3 or ACSBG2 or SLC27A2 or ACSL1 or ACSL6 or ACSL5 | -
HMR_2973: Long-Chain-Fatty-Acid Coenzyme A Ligase | ATP + CoA + Docosanoic Acid → AMP + Docosanoyl Coenzyme A + Diphosphate | endoplasmic_reticulum | 6.2.1.3 | ACSL4 or ACSBG1 or ACSL3 or ACSBG2 or SLC27A2 or ACSL1 or ACSL6 or ACSL5 | -
HMR_2974: Long-Chain-Fatty-Acid Coenzyme A Ligase | ATP + CoA + 13-Docosenoate → Docosenoyl Coenzyme A + AMP + Diphosphate | endoplasmic_reticulum | 6.2.1.3 | ACSL4 or ACSBG1 or ACSL3 or ACSBG2 or SLC27A2 or ACSL1 or ACSL6 or ACSL5 | -
HMR_2975: Long-Chain-Fatty-Acid Coenzyme A Ligase | 11Z-Docosenoic Acid + ATP + CoA → 11Z-Docosenoyl Coenzyme A + AMP + Diphosphate | endoplasmic_reticulum | 6.2.1.3 | ACSL4 or ACSBG1 or ACSL3 or ACSBG2 or SLC27A2 or ACSL1 or ACSL6 or ACSL5 | -
HMR_2976: Long-Chain-Fatty-Acid Coenzyme A Ligase | Tricosanoic Acid + ATP + CoA → Tricosanoyl Coenzyme A + AMP + Diphosphate | endoplasmic_reticulum | 6.2.1.3 | ACSL4 or ACSBG1 or ACSL3 or ACSBG2 or SLC27A2 or ACSL1 or ACSL6 or ACSL5 | -
HMR_2977: Long-Chain-Fatty-Acid Coenzyme A Ligase | ATP + CoA + Lignocerate → AMP + Diphosphate + Tetracosanoyl Coenzyme A | endoplasmic_reticulum | 6.2.1.3 | ACSL4 or ACSBG1 or ACSL3 or ACSBG2 or SLC27A2 or ACSL1 or ACSL6 or ACSL5 | -
HMR_2978: Long-Chain-Fatty-Acid Coenzyme A Ligase | ATP + CoA + Nervonic Acid → AMP + Cis-15-Tetracosenoyl Coenzyme A + Diphosphate | endoplasmic_reticulum | 6.2.1.3 | ACSL4 or ACSBG1 or ACSL3 or ACSBG2 or SLC27A2 or ACSL1 or ACSL6 or ACSL5 | -
HMR_2979: Long-Chain-Fatty-Acid Coenzyme A Ligase | ATP + CoA + Cerotic Acid → AMP + Hexacosanoyl Coenzyme A + Diphosphate | endoplasmic_reticulum | 6.2.1.3 | ACSL4 or ACSBG1 or ACSL3 or ACSBG2 or SLC27A2 or ACSL1 or ACSL6 or ACSL5 | -
HMR_2980: Long-Chain-Fatty-Acid Coenzyme A Ligase | 17Z-Hexacosenoic Acid + ATP + CoA → 17Z-Hexacosenoyl Coenzyme A + AMP + Diphosphate | endoplasmic_reticulum | 6.2.1.3 | ACSL4 or ACSBG1 or ACSL3 or ACSBG2 or SLC27A2 or ACSL1 or ACSL6 or ACSL5 | -
HMR_2982: Long-Chain-Fatty-Acid Coenzyme A Ligase | ATP + CoA + Stearidonic Acid C18:4, N-3 → AMP + Diphosphate + Stearidonoyl Coenzyme A | endoplasmic_reticulum | 6.2.1.3 | ACSL4 or ACSBG1 or ACSL3 or ACSBG2 or SLC27A2 or ACSL1 or ACSL6 or ACSL5 | -
HMR_2983: Long-Chain-Fatty-Acid Coenzyme A Ligase | ATP + CoA + Omega-3-Arachidonic Acid → AMP + (8Z,11Z,14Z,17Z)-Eicosatetraenoyl Coenzyme A + Diphosphate | endoplasmic_reticulum | 6.2.1.3 | ACSL4 or ACSBG1 or ACSL3 or ACSBG2 or SLC27A2 or ACSL1 or ACSL6 or ACSL5 | -
HMR_2985: Long-Chain-Fatty-Acid Coenzyme A Ligase | ATP + Docosapentaenoic Acid + CoA → AMP + Docosa-7,10,13,16,19-All-Cis-Pentaenoyl Coenzyme A + Diphosphate | endoplasmic_reticulum | 6.2.1.3 | ACSL4 or ACSBG1 or ACSL3 or ACSBG2 or SLC27A2 or ACSL1 or ACSL6 or ACSL5 | -
HMR_2986: Long-Chain-Fatty-Acid Coenzyme A Ligase | ATP + CoA + 9Z,12Z,15Z,18Z,21Z-Tetracosapentaenoic Acid → AMP + Diphosphate + (9Z,12Z,15Z,18Z,21Z)-Tetracosapentaenoyl Coenzyme A | endoplasmic_reticulum | 6.2.1.3 | ACSL4 or ACSBG1 or ACSL3 or ACSBG2 or SLC27A2 or ACSL1 or ACSL6 or ACSL5 | -
HMR_2988: Long-Chain-Fatty-Acid Coenzyme A Ligase | ATP + CoA + Cervonic Acid, C22:6 N-3 → AMP + Cervonyl Coenzyme A + Diphosphate | endoplasmic_reticulum | 6.2.1.3 | ACSL4 or ACSBG1 or ACSL3 or ACSBG2 or SLC27A2 or ACSL1 or ACSL6 or ACSL5 | -
HMR_2989: Long-Chain-Fatty-Acid Coenzyme A Ligase | 11Z,14Z,17Z-Eicosatrienoic Acid + ATP + CoA → 11Z,14Z,17Z-Eicosatrienoyl Coenzyme A + AMP + Diphosphate | endoplasmic_reticulum | 6.2.1.3 | ACSL4 or ACSBG1 or ACSL3 or ACSBG2 or SLC27A2 or ACSL1 or ACSL6 or ACSL5 | -
HMR_2990: Long-Chain-Fatty-Acid Coenzyme A Ligase | 13Z,16Z,19Z-Docosatrienoic Acid + ATP + CoA → 13Z,16Z,19Z-Docosatrienoyl Coenzyme A + AMP + Diphosphate | endoplasmic_reticulum | 6.2.1.3 | ACSL4 or ACSBG1 or ACSL3 or ACSBG2 or SLC27A2 or ACSL1 or ACSL6 or ACSL5 | -
HMR_2994: Long-Chain-Fatty-Acid Coenzyme A Ligase | ATP + CoA + Dihomo-Gamma-Linolenate → AMP + Dihomo-Gamma-Linolenyl Coenzyme A + Diphosphate | endoplasmic_reticulum | 6.2.1.3 | ACSL4 or ACSBG1 or ACSL3 or ACSBG2 or SLC27A2 or ACSL1 or ACSL6 or ACSL5 | -
HMR_2998: Long-Chain-Fatty-Acid Coenzyme A Ligase | Adrenic Acid + ATP + CoA → Adrenoyl Coenzyme A + AMP + Diphosphate | endoplasmic_reticulum | 6.2.1.3 | ACSL4 or ACSBG1 or ACSL3 or ACSBG2 or SLC27A2 or ACSL1 or ACSL6 or ACSL5 | -
HMR_2999: Long-Chain-Fatty-Acid Coenzyme A Ligase | ATP + CoA + 9Z,12Z,15Z,18Z-Tetracosatetraenoic Acid → AMP + Diphosphate + (9Z,12Z,15Z,18Z)-Tetracosatetraenoyl Coenzyme A | endoplasmic_reticulum | 6.2.1.3 | ACSL4 or ACSBG1 or ACSL3 or ACSBG2 or SLC27A2 or ACSL1 or ACSL6 or ACSL5 | -
HMR_3001: Long-Chain-Fatty-Acid Coenzyme A Ligase | ATP + CoA + (4Z,7Z,10Z,13Z,16Z)-Docosa-4,7,10,13,16-Pentaenoic Acid → AMP + (4Z,7Z,10Z,13Z,16Z)-Docosapentaenoyl Coenzyme A + Diphosphate | endoplasmic_reticulum | 6.2.1.3 | ACSL4 or ACSBG1 or ACSL3 or ACSBG2 or SLC27A2 or ACSL1 or ACSL6 or ACSL5 | -
HMR_3002: Long-Chain-Fatty-Acid Coenzyme A Ligase | 11Z,14Z-Eicosadienoic Acid + ATP + CoA → (11Z,14Z)-Icosadienoyl Coenzyme A + AMP + Diphosphate | endoplasmic_reticulum | 6.2.1.3 | ACSL4 or ACSBG1 or ACSL3 or ACSBG2 or SLC27A2 or ACSL1 or ACSL6 or ACSL5 | -
HMR_3003: Long-Chain-Fatty-Acid Coenzyme A Ligase | 13Z,16Z-Docosadienoic Acid + ATP + CoA → 13Z,16Z-Docosadienoyl Coenzyme A + AMP + Diphosphate | endoplasmic_reticulum | 6.2.1.3 | ACSL4 or ACSBG1 or ACSL3 or ACSBG2 or SLC27A2 or ACSL1 or ACSL6 or ACSL5 | -
HMR_3446: 2, 4-Dienoyl Coenzyme A Reductase (NADPH) | 2-Trans-Cis,Cis,Cis,Cis-4,8,11,14-Eicosapentaenoyl Coenzyme A + H+ + NADPH → Trans-3-Cis-8,11,14-Eicosatetraenoyl Coenzyme A + NADP+ | mitochondrion | 1.3.1.34 | DECR1 or DECR2 | 10407780, 7775433
HMR_3447: Dodecenoyl Coenzyme A Isomerase | Trans-3-Cis-8,11,14-Eicosatetraenoyl Coenzyme A → Trans-2-Cis,Cis,Cis-8,11,14-Eicosatetraenoyl Coenzyme A | mitochondrion | 5.3.3.8, 5.3.3.- | ECH1 or ECI1 or ECI2 | 10407780, 7775433
HMR_3449: Enoyl Coenzyme A Hydratase | Trans-2-Cis,Cis,Cis-8,11,14-Eicosatetraenoyl Coenzyme A + H2O → 3(S)-Hydroxy-Dihomo-Gama-Linolenoyl Coenzyme A | mitochondrion | 4.2.1.17 | HADHA or ECHS1 | 7775433, 10407780, 10970790
HMR_3450: 3-Hydroxyacyl Coenzyme A Dehydrogenase | 3(S)-Hydroxy-Dihomo-Gama-Linolenoyl Coenzyme A + NAD+ → 3-Oxo-Dihomo-Gama-Linolenoyl Coenzyme A + H+ + NADH | mitochondrion | 1.1.1.35, 1.1.1.211 | HSD17B10 or HADHA or HADH | 7775433, 10407780, 10970790
HMR_3451: Acetyl Coenzyme A C-Acyltransferase | 3-Oxo-Dihomo-Gama-Linolenoyl Coenzyme A + CoA → Acetyl Coenzyme A + Gamma-Linolenoyl Coenzyme A | mitochondrion | 2.3.1.16, 1.1.1.211 | HADHA or HADHB or ACAA2 | 10407780, 7775433
HMR_3455: Acetyl Coenzyme A C-Acyltransferase | 4Z,7Z,10Z-Hexadecatrienoyl Coenzyme A + Acetyl Coenzyme A ⇌ 3-Oxo-6Z,9Z,12Z-Octadecatrienoyl Coenzyme A + CoA | mitochondrion | 2.3.1.16, 1.1.1.211 | HADHA or HADHB or ACAA2 | 10407780, 7775433
HMR_3454: 3-Hydroxyacyl Coenzyme A Dehydrogenase | 3(S)-Hydroxy-6Z,9Z,12Z-Octadecatrienoyl Coenzyme A + NAD+ ⇌ 3-Oxo-6Z,9Z,12Z-Octadecatrienoyl Coenzyme A + H+ + NADH | mitochondrion | 1.1.1.35, 1.1.1.211 | HSD17B10 or HADHA or HADH | 10407780, 7775433
HMR_3452: Medium-Chain Acyl Coenzyme A Dehydrogenase | FAD + Gamma-Linolenoyl Coenzyme A → 2E,6Z,9Z,12Z-Octadecatetraenoyl Coenzyme A + FADH2 | mitochondrion | 1.3.8.7, 1.3.8.8, 1.3.8.9, 1.3.99.- | ACADVL or ACADL or ACADM or ACAD9 | 10407780, 7775433
HMR_3453: Enoyl Coenzyme A Hydratase | 2E,6Z,9Z,12Z-Octadecatetraenoyl Coenzyme A + H2O → 3(S)-Hydroxy-6Z,9Z,12Z-Octadecatrienoyl Coenzyme A | mitochondrion | 4.2.1.17 | HADHA or ECHS1 | 10407780, 7775433
HMR_3448: Medium-Chain Acyl Coenzyme A Dehydrogenase | Dihomo-Gamma-Linolenyl Coenzyme A + FAD → Trans-2-Cis,Cis,Cis-8,11,14-Eicosatetraenoyl Coenzyme A + FADH2 | mitochondrion | 1.3.8.7, 1.3.8.8, 1.3.8.9, 1.3.99.- | ACADVL or ACADL or ACADM or ACAD9 | -
HMR_3456: Medium-Chain Acyl Coenzyme A Dehydrogenase | 4Z,7Z,10Z-Hexadecatrienoyl Coenzyme A + Oxygen → 2E,4Z,7Z,10Z-Hexadecatetraenoyl Coenzyme A + Hydrogen Peroxide | mitochondrion | 1.3.8.7, 1.3.8.8, 1.3.8.9, 1.3.99.- | ACADVL or ACADL or ACADM or ACAD9 | 10407780, 7775433
HMR_3457: 2, 4-Dienoyl Coenzyme A Reductase (NADPH) | 2E,4Z,7Z,10Z-Hexadecatetraenoyl Coenzyme A + H+ + NADPH ⇌ 3Z,7Z,10Z-Hexadecatrienoyl Coenzyme A + NADP+ | mitochondrion | 1.3.1.34 | DECR1 or DECR2 | 10407780, 7775433
KAS8: B-Ketoacyl Synthetase (Palmitate, N-C16:0) | Acetyl Coenzyme A + 20 H+ + 7 Malonyl Coenzyme A + 14 NADPH → 7 CO2 + 8 CoA + 6 H2O + Hexadecanoate (N-C16:0) + 14 NADP+ | cytoplasm | 2.3.1.85 | FASN or (FASN and ELOVL6 and ELOVL5 and ELOVL2) | -
FAS180: Fas180 | 3 H+ + Hexadecanoate (N-C16:0) + Malonyl Coenzyme A + 2 NADPH → CO2 + CoA + H2O + 2 NADP+ + Octadecanoate (N-C18:0) | cytoplasm | 2.7.1.91 | - | -
RE3241C: RE3241 | H+ + Palmitoleyl Coenzyme A + Malonyl Coenzyme A → 3-Oxo-Cis-9-Octadecenoyl Coenzyme A + CO2 + CoA | cytoplasm | 2.3.1.16 | ELOVL4 or ELOVL6 or ELOVL5 or ELOVL2 | 10970790
RE3242C: RE3242 | 3-Oxo-Cis-9-Octadecenoyl Coenzyme A + H+ + NADPH ⇌ 3(S)-Hydroxy-Cis-9-Octadecenoyl Coenzyme A + NADP+ | cytoplasm | 2.3.1.16 | - | 10970790
RE3243C: RE3243 | 3(S)-Hydroxy-Cis-9-Octadecenoyl Coenzyme A ⇌ Trans,Cis-2,9-Octadecadienoyl Coenzyme A + H2O | cytoplasm | 4.2.1.17 | - | -
RE3244C: RE3244 | Trans,Cis-2,9-Octadecadienoyl Coenzyme A + H+ + NADPH ⇌ NADP+ + Octadecenoyl Coenzyme A (N-C18:1 Coenzyme A) | cytoplasm | 5.1.99.4 | - | 10970790
RE3224C: RE3224 | H+ + Malonyl Coenzyme A + Octadecenoyl Coenzyme A (N-C18:1 Coenzyme A) → 3-Oxo-11-Cis-Eicosenoyl Coenzyme A + CO2 + CoA | cytoplasm | - | ELOVL4 or ELOVL6 or ELOVL5 or ELOVL2 | 10970790
RE3227C: RE3227 | 3-Oxo-11-Cis-Eicosenoyl Coenzyme A + H+ + NADPH ⇌ 3(S)-Hydroxy-11-Cis-Eicosenoyl Coenzyme A + NADP+ | cytoplasm | - | - | 10970790
RE3228C: RE3228 | 3(S)-Hydroxy-11-Cis-Eicosenoyl Coenzyme A ⇌ Trans,Cis-2,11-Eicosadienoyl Coenzyme A + H2O | cytoplasm | - | - | 10970790
RE3229C: RE3229 | Trans,Cis-2,11-Eicosadienoyl Coenzyme A + H+ + NADPH ⇌ 11Z-Eicosenoyl Coenzyme A + NADP+ | cytoplasm | - | - | 10970790
RE3225C: RE3225 | 11Z-Eicosenoyl Coenzyme A + H+ + Malonyl Coenzyme A → 3-Oxo-13Cis-Docosenoyl Coenzyme A + CO2 + CoA | cytoplasm | - | ELOVL4 or ELOVL6 or ELOVL5 or ELOVL2 | 10970790
RE3230C: RE3230 | 3-Oxo-13Cis-Docosenoyl Coenzyme A + H+ + NADPH ⇌ 3(S)-Hydroxy-13Cis-Docosenoyl Coenzyme A + NADP+ | cytoplasm | - | - | 10970790
RE3231C: RE3231 | 3(S)-Hydroxy-13Cis-Docosenoyl Coenzyme A ⇌ Trans,Cis-2,13-Docosadienoyl Coenzyme A + H2O | cytoplasm | - | - | 10970790
RE3232C: RE3232 | Trans,Cis-2,13-Docosadienoyl Coenzyme A + H+ + NADPH ⇌ Docosenoyl Coenzyme A + NADP+ | cytoplasm | - | - | 10970790
RE3226C: RE3226 | Docosenoyl Coenzyme A + H+ + Malonyl Coenzyme A → 3-Oxo-Cis-15-Tetracosaenoyl Coenzyme A + CO2 + CoA | cytoplasm | - | ELOVL4 or ELOVL6 or ELOVL5 or ELOVL2 | 10970790
RE3234C: RE3234 | 3-Oxo-Cis-15-Tetracosaenoyl Coenzyme A + H+ + NADPH ⇌ 3(S)-Hydroxy-Cis-15-Tetracosaenoyl Coenzyme A + NADP+ | cytoplasm | - | - | 10970790
RE3235C: RE3235 | 3(S)-Hydroxy-Cis-15-Tetracosaenoyl Coenzyme A ⇌ Trans,Cis-2,15-Tetracosadienoyl Coenzyme A + H2O | cytoplasm | 1.1.1.35 | - | 10970790
RE3236C: RE3236 | Trans,Cis-2,15-Tetracosadienoyl Coenzyme A + H+ + NADPH ⇌ NADP+ + Cis-15-Tetracosenoyl Coenzyme A | cytoplasm | - | - | 10970790
HMR_2332: Very-Long-Chain 3-Oxoacyl Coenzyme A Synthase | H+ + Malonyl Coenzyme A + Cis-15-Tetracosenoyl Coenzyme A → 3-Oxo-Hexacosenoyl Coenzyme A + CO2 + CoA | cytoplasm | 2.3.1.199 | ELOVL5 or ELOVL1 or ELOVL4 or ELOVL3 or ELOVL7 or ELOVL6 or ELOVL2 | 10970790
HMR_2334: Very-Long-Chain 3-Oxoacyl Coenzyme A Reductase | 3-Oxo-Hexacosenoyl Coenzyme A + H+ + NADPH → 3(S)-Hydroxy-Hexacosenoyl Coenzyme A + NADP+ | cytoplasm | 1.1.1.330 | HSD17B12 | 10970790
HMR_2336: Very-Long-Chain (3R)-3-Hydroxyacyl Coenzyme A Dehydratase | 3(S)-Hydroxy-Hexacosenoyl Coenzyme A → Trans,Cis-2,17-Hexacosadienoyl Coenzyme A + H2O | cytoplasm | 4.2.1.134 | HACD3 or HIGD2A or HACD1 or HACD4 or HACD2 | 10970790
HMR_2338: Very-Long-Chain Enoyl Coenzyme A Reductase | Trans,Cis-2,17-Hexacosadienoyl Coenzyme A + H+ + NADPH → 17Z-Hexacosenoyl Coenzyme A + NADP+ | cytoplasm | 1.3.1.93 | TECR or TECRL | 10970790
RE3237C: RE3237 | H2O + Cis-15-Tetracosenoyl Coenzyme A ⇌ CoA + H+ + Nervonic Acid | cytoplasm | 1.3.99.3 | - | -
RE3239C: RE3239 | Docosenoyl Coenzyme A + H2O ⇌ CoA + 13-Docosenoate + H+ | cytoplasm | 1.3.99.3 | - | -
HMR_0319: Long-Chain-Fatty-Acid Coenzyme A Ligase | ATP + CoA + 13-Docosenoate → Docosenoyl Coenzyme A + AMP + Diphosphate | cytoplasm | 6.2.1.3 | ACSL4 or ACSBG1 or ACSL3 or ACSBG2 or SLC27A2 or ACSL1 or ACSL6 or ACSL5 | -
RE3238C: RE3238 | 11Z-Eicosenoyl Coenzyme A + H2O ⇌ 11-Cis-Eicosenoate + CoA + H+ | cytoplasm | 1.3.99.3 | - | -
HMR_0293: Long-Chain-Fatty-Acid Coenzyme A Ligase | 11-Cis-Eicosenoate + ATP + CoA → 11Z-Eicosenoyl Coenzyme A + AMP + Diphosphate | cytoplasm | 6.2.1.3 | ACSL4 or ACSBG1 or ACSL3 or ACSBG2 or SLC27A2 or ACSL1 or ACSL6 or ACSL5 | -
RE3245C | H2O + Octadecenoyl Coenzyme A (N-C18:1 Coenzyme A) ⇌ CoA + H+ + Octadecenoate (N-C18:1) | cytoplasm | 1.14.18.1 | - | -